Cardiolipin Biosynthesis CL(16:1(9Z)/18:4(6Z,9Z,12Z,15Z)/18:2(9Z,12Z)/20:2(11Z,14Z)) (SMP0284796)

Organism: Mus musculus
Category: Metabolite Pathway / Metabolic

Reactions among these elements:
1. Dihydroxyacetone phosphate + NADH => Glycerol 3-phosphate + NAD; catalysed by Glycerol-3-phosphate dehydrogenase [NAD(+)], cytoplasmic (Gpd1)
2. LysoPA(16:1(9Z)/0:0) + Stearidonoyl-CoA => Coenzyme A + PA(16:1(9Z)/18:4(6Z,9Z,12Z,15Z)); catalysed by 1-Acyl-sn-glycerol-3-phosphate acyltransferase epsilon

Proteins:
Glycerol-3-phosphate dehydrogenase [NAD(+)], cytoplasmic (Gpd1, P13707); Glycerol-3-phosphate dehydrogenase [NAD(+)], cytoplasmic (Gpd1, Q5DTS5); 1-Acyl-sn-glycerol-3-phosphate acyltransferase epsilon (Agpat5, Q9D1E8); 1-acyl-sn-glycerol-3-phosphate acyltransferase epsilon (Agpat5, Q8CGN6); Phosphatidate cytidylyltransferase 2 (Cds2, Q99L43); Phosphatidate cytidylyltransferase 2 (Cds2, Q6NSU1); CDP-diacylglycerol--glycerol-3-phosphate 3-phosphatidyltransferase, mitochondrial (Pgs1, Q8BHF7); CDP-diacylglycerol--glycerol-3-phosphate 3-phosphatidyltransferase, mitochondrial (Pgs1, Q8R4R7); Phosphatidylglycerophosphatase and protein-tyrosine phosphatase 1 (Ptpmt1, Q66GT5); Phosphatidylglycerophosphatase and protein-tyrosine phosphatase 1 (Ptpmt1, Q9D622); Glycerol-3-phosphate acyltransferase; Cardiolipin synthase

Genes in the diagram:
Gpam, Crls1

Metabolites:
Coenzyme A; Cytidine monophosphate; Cytidine triphosphate; Dihydroxyacetone phosphate; Glycerol 3-phosphate; Hydrogen Ion; LysoPA(16:1(9Z)/0:0); NAD; NADH; PA(16:1(9Z)/18:4(6Z,9Z,12Z,15Z)); PG(16:0/16:0); Phosphate; Pyrophosphate; Stearidonoyl-CoA; Water

Description:
Cardiolipin (CL) is an important component of the inner mitochondrial membrane where it constitutes about 20% of the total lipid composition. It is essential for the optimal function of numerous enzymes that are involved in mitochondrial energy metabolism (Wikipedia). Cardiolipin biosynthesis occurs mainly in the mitochondria, but there also exists an alternative synthesis route for CDP-diacylglycerol that takes place in the endoplasmic reticulum. This second route may supplement this pathway. All membrane-localized enzymes are coloured dark green in the image. First, dihydroxyacetone phosphate (or glycerone phosphate) from glycolysis is used by the cytosolic enzyme glycerol-3-phosphate dehydrogenase [NAD(+)] to synthesize sn-glycerol 3-phosphate. Second, the mitochondrial outer membrane enzyme glycerol-3-phosphate acyltransferase esterifies an acyl-group to the sn-1 position of sn-glycerol 3-phosphate to form 1-acyl-sn-glycerol 3-phosphate (lysophosphatidic acid or LPA). Third, the enzyme 1-acyl-sn-glycerol-3-phosphate acyltransferase converts LPA into phosphatidic acid (PA or 1,2-diacyl-sn-glycerol 3-phosphate) by esterifying an acyl-group to the sn-2 position of the glycerol backbone. PA is then transferred to the inner mitochondrial membrane to continue cardiolipin synthesis. Fourth, magnesium-dependent phosphatidate cytidylyltransferase catalyzes the conversion of PA into CDP-diacylglycerol. Fifth, CDP-diacylglycerol--glycerol-3-phosphate 3-phosphatidyltransferase synthesizes phosphatidylglycerophosphate (PGP). Sixth, phosphatidylglycerophosphatase and protein-tyrosine phosphatase dephosphorylates PGP to form phosphatidylglycerol (PG). Last, cardiolipin synthase catalyzes the synthesis of cardiolipin by transferring a phosphatidyl group from a second CDP-diacylglycerol to PG. It requires a divalent metal cation cofactor.

References:
PMID 3027100, PMID 3755721, PMID 3015943, PMID 1721057, PMID 16682971, PMID 16141072